# Biosynthesis of unsaturated fatty acids - Salmonella enterica subsp. enterica serovar Paratyphi A AKU12601
KEGG pathway sek01040
Organism: Salmonella enterica subsp. enterica serovar Paratyphi A AKU12601 (Prokaryotes > Bacteria > Enterobacteria > Salmonella)
The steps and any description are KEGG's general ones. This genome's genes are matched to them by orthology.
Class: Metabolism > Lipid metabolism

Reactions
Palmitoyl-CoA => Hexadecanoic acid. Palmitoyl-CoA + H2O <=> CoA + Hexadecanoic acid (R01274, EC 3.1.2.2, 3.1.2.20, 3.1.2.-). Catalysed by acyl-CoA thioesterase I: SSPA2060; acyl-CoA thioesterase II: SSPA2100; acyl-CoA thioesterase: SSPA1060.
